AGORA2 Streptococcus mutans TCI 294: Vitamin B2 metabolism
Organism: Streptococcus mutans TCI 294
6 reactions and 12 genes.

1. Ferroxidase (FERO), EC 1.16.3.1
   4 Fe2+ + 4 H+ + O2 -> 4 Fe3+ + 2 H2O  (cytosol)
   Genes: KCE_RS0102440

2. GTP diphosphokinase (GTPDPK), EC 2.7.6.5
   ATP + GTP -> AMP + Guanosine 3-diphosphate 5-triphosphate + H+  (cytosol)
   Genes: KCE_RS0109105 or (KCE_RS0104720 or yjbM [WP_002262292.1] or KCE_RS0104130)

3. 5-Nucleotidase (dTMP) (NTD5_a), EC 3.1.3.35, 3.1.3.5, 3.1.3.89
   H2O + NMN -> phosphate + N-Ribosylnicotinamide  (cytosol)
   Genes: KCE_RS0105465 or WP_019320717.1 or WP_032525270.1

4. Riboflavin Kinase (RBFK), EC 2.7.1.26
   ATP + Riboflavin -> ADP + FMN + H+  (cytosol)
   Genes: KCE_RS0105170 and KCE_RS0105170

5. FMN Adenylyltransferase (FMNAT), EC 2.7.7.2
   ATP + FMN + H+ -> FAD + Diphosphate  (cytosol)
   Genes: KCE_RS0105170 and KCE_RS0105170

6. FMN reductase (FMNRx), EC 1.5.1.29
   FMN + H+ + NADH -> Reduced FMN + NAD+  (cytosol)
   Genes: I6L88_RS09460 [WP_002263481.1] or WP_002269739.1 or I6L88_RS03975 [WP_002262251.1]

Genes: KCE_RS0102440, KCE_RS0105170, I6L88_RS09460, WP_002269739.1, I6L88_RS03975, KCE_RS0109105, KCE_RS0104720, yjbM, KCE_RS0104130, KCE_RS0105465, WP_019320717.1, WP_032525270.1